One subsystem of Gut microbiome atlas model msp_0458, a genome-scale metabolic model of Catenibacterium mitsuokai (metagenomic species pangenome msp_0458): 4 reactions.
The model file names no subsystems; reactions are grouped by the subsystem or pathway that their identifiers have in BiGG, VMH, KEGG or MetaCyc, so a group may be only a fragment of its pathway.

- NADP + Isocitrate => NADPH + CO2 + 2-Oxoglutarate in the cytosol. Isocitrate:NADP+ oxidoreductase (decarboxylating) (EC 1.1.1.42), no gene assigned.
- H2O + GSH <=> L-Glutamate + Cys-Gly in the cytosol. glutathione hydralase (periplasmic) (EC 2.3.2.2, 3.4.11.4), no gene assigned.
- H2O + Cys-Gly <=> Glycine + L-Cysteine in the cytosol. membrane alanyl aminopeptidase (EC 3.4.11.2, 3.4.11.1, 3.4.11.23, 3.4.13.3), no gene assigned.
- S-Adenosylmethioninamine + Cadaverine => H+ + 5-Methylthioadenosine + Aminopropylcadaverine in the cytosol. S-adenosylmethioninamine:cadaverine 3-aminopropyltransferase (EC 2.5.1.16), no gene assigned.

Subsystem: Glutathione metabolism